blankName (saracardoso/Metabolic_Models): Nicotinate and nicotinamide metabolism
Organism: Homo sapiens
32 reactions and 48 genes.

- isocitrate + NADP+ => AKG + CO2 + NADPH in the peroxisome. MAR00712 (EC 1.1.1.42), encoded by IDH1 or IDH2. PMID 15173171, 10521434.
- 2 ferricytochrome B5 + NADH => 2 ferrocytochrome B5 + H+ + NAD+ in the cytosol. MAR03992 (EC 1.6.2.2), encoded by CYB5R4 or CYB5R3 or CYB5R1 or CYB5R2 or CYB5R5. PMID 2500149, 6841358, 7294831, 8143727. Closed in the default model.
- 3-hydroxyanthranilate + O2 => 2-amino-3-carboxymuconate semialdehyde + H+ in the cytosol. MAR04228 (EC 1.13.11.6), encoded by HAAO. PMID 12007609.
- H2O + NAD+ => AMP + 2 H+ + nicotinamide D-ribonucleotide in the cytosol. MAR04263 (EC 3.6.1.22), encoded by NUDT12. Closed in the default model.
- H2O + nicotinamide D-ribonucleotide => H+ + NH3 + nicotinate ribonucleotide in the cytosol. MAR04259 (EC 3.5.1.42), no gene assigned. PMID 7021549. Closed in the default model.
- H2O + nicotinate ribonucleotide => nicotinate D-ribonucleoside + Pi in the cytosol. MAR04252 (EC 3.1.3.5), encoded by ACP3 or NT5C2 or NT5C1A or NT5C3A or NT5C or NT5E or NT5C3B or RBAK or NT5C1B or NT5M or NT5C1B-RDH14. PMID 11690631, 17405878, 6284244, 7999131.
- ATP + nicotinate D-ribonucleoside => ADP + H+ + nicotinate ribonucleotide in the cytosol. MAR04253, encoded by NMRK2 or NMRK1. Closed in the default model.
- H+ + nicotinate + PRPP <=> nicotinate ribonucleotide + PPi in the cytosol. MAR04254 (EC 2.4.2.11), encoded by NAPRT. PMID 17604275.
- ATP + H+ + nicotinate ribonucleotide <=> deamido-NAD + PPi in the cytosol. MAR04257 (EC 2.7.7.1, 2.7.7.18), encoded by NMNAT2 or NMNAT3 or NMNAT1.
- deamido-NAD + H2O => AMP + 2 H+ + nicotinate ribonucleotide in the cytosol. MAR04255 (EC 3.6.1.22, 3.6.1.9), encoded by NUDT12 or ENPP3 or ENPP1. PMID 11579996, 11946484. Closed in the default model.
- ATP + deamido-NAD + glutamine + H2O => AMP + glutamate + H+ + NAD+ + PPi in the cytosol. MAR04260 (EC 6.3.5.1), encoded by NADSYN1. PMID 11947665, 12547821, 2107886.
- ATP + deamido-NAD + NH3 => AMP + NAD+ + PPi in the cytosol. MAR04261 (EC 6.3.5.1), encoded by NADSYN1.
- nicotinate D-ribonucleoside + Pi => H+ + nicotinate + ribose-1-phosphate in the cytosol. MAR04662 (EC 2.4.2.1), encoded by PNP. PMID 2301, 37803.
- H+ + nicotinamide + ribose-1-phosphate <=> nicotinamide ribonucleoside + Pi in the cytosol. MAR08791 (EC 2.4.2.1), encoded by PNP.
- ATP + nicotinamide ribonucleoside => ADP + H+ + nicotinamide D-ribonucleotide in the cytosol. MAR04265 (EC 2.7.1.22), encoded by NMRK2 or NMRK1.
- nicotinamide D-ribonucleotide + PPi <=> H+ + nicotinamide + PRPP in the cytosol. MAR04262 (EC 2.4.2.12), encoded by NAMPT. PMID 12555668, 1443581, 14612543, 4344987, 6176238.
- nicotinamide + SAM => 1-methylnicotinamide + SAH in the cytosol. MAR07676 (EC 2.1.1.1), encoded by NNMT.
- 2 H+ + PRPP + quinolinate => CO2 + nicotinate ribonucleotide + PPi in the cytosol. MAR04251 (EC 2.4.2.19), encoded by QPRT. PMID 17868694. Closed in the default model.
- H2O + nicotinamide D-ribonucleotide => nicotinamide ribonucleoside + Pi in the cytosol. MAR04264 (EC 3.1.3.5), encoded by ACP3 or NT5C2 or NT5C1A or NT5C3A or NT5C or NT5E or NT5C3B or NT5C1B or NT5M or NT5C1B-RDH14. Closed in the default model.
- ATP + H+ + nicotinamide D-ribonucleotide => NAD+ + PPi in the cytosol. Nicotinamide-Nucleotide Adenylyltransferase (EC 2.7.4.6), encoded by NMNAT2 or NMNAT3.
- ATP + H+ + nicotinamide D-ribonucleotide => NAD+ + PPi in the mitochondria. MAR04267 (EC 2.7.7.1), encoded by NMNAT2 or NMNAT3 or NMNAT1. Closed in the default model.
- ATP + NAD+ => ADP + H+ + NADP+ in the cytosol. MAR04269 (EC 2.7.1.23), encoded by NADK or NADK2. PMID 11594753.
- H2O + NADP+ => NAD+ + Pi in the cytosol. MAR04270 (EC 3.1.3.2), encoded by ACP3 or ACP5 or ACP4 or ACP1 or PXYLP1 or ACP6 or ACP7. Closed in the default model.
- ATP + H+ + nicotinate ribonucleotide => deamido-NAD + PPi in the nucleus. MAR04276 (EC 2.7.7.1), encoded by NMNAT1. Closed in the default model.
- ATP + deamido-NAD + NH3 => AMP + NAD+ + PPi in the nucleus. MAR04278 (EC 6.3.5.1), encoded by NADSYN1.
- H2O + NAD+ => ADP-ribose + H+ + nicotinamide in the extracellular. MAR07142 (EC 3.2.2.5), encoded by CD38 or BST1. Closed in the default model.
- H2O + NAD+ => ADP-ribose + H+ + nicotinamide in the cytosol. MAR07143 (EC 3.2.2.5), encoded by CD38 or BST1. Closed in the default model.
- [protein]-L-arginine + NAD+ => [protein]-omega-N-(ADP-D-ribosyl)-L-arginine + H+ + nicotinamide in the cytosol. MAR07623 (EC 2.4.2.31), encoded by SIRT6 or ART4 or ART1 or ART3 or ART5. Closed in the default model.
- [protein]-L-arginine + H2O + NAD+ => [protein] + H+ + N(omega)-(ADP-D-ribosyl)-L-arginine + nicotinamide in the cytosol. MAR07625 (EC 2.4.2.31), encoded by SIRT6 or ART4 or ART1 or ART3 or ART5. Closed in the default model.
- H2O + NADP+ => ADP-ribose-2-phosphate + H+ + nicotinamide in the cytosol. MAR07627 (EC 3.2.2.5), encoded by CD38 or BST1. Closed in the default model.
- H2O + NADP+ => ADP-ribose-2-phosphate + H+ + nicotinamide in the extracellular. MAR08788 (EC 3.2.2.5), encoded by CD38 or BST1.
- ATP + H+ + nicotinamide D-ribonucleotide => NAD+ + PPi in the nucleus. MAR08790 (EC 2.7.7.1), encoded by NMNAT1. Closed in the default model.

Genes: IDH1, IDH2, CYB5R4, CYB5R3, CYB5R1, CYB5R2, CYB5R5, HAAO, QPRT, ACP3, NT5C2, NT5C1A, NT5C3A, NT5C, NT5E, NT5C3B, RBAK, NT5C1B, NT5M, NT5C1B-RDH14, NMRK2, NMRK1, NAPRT, NUDT12, ENPP3, ENPP1, NMNAT2, NMNAT3, NMNAT1, NADSYN1, NAMPT, NADK, NADK2, ACP5, ACP4, ACP1, PXYLP1, ACP6, ACP7, PNP, CD38, BST1, SIRT6, ART4, ART1, ART3, ART5, NNMT